Reactions with no subsystem in Paenibacillus stellifer (part 1 of 2)
Subsystem of KBase model GCF_000758685.1, a genome-scale metabolic model of Paenibacillus stellifer. It holds 254 reactions and 246 genes.

reaction | equation | compartment | EC | gene rule | PMID
FACOAL160(ISO) | ATP + CoA + fa6 => PPi + AMP + fa6coa | cytosol | 6.2.1.3 | PSTEL_RS26050 and PSTEL_RS11470 and PSTEL_RS05870 | -
isohexadecanoyl-1-acylglycerol-3-phosphate O-acyltransferase | fa6coa + 1-isohexadecanoyl-sn-glycerol 3-phosphate => CoA + H+ + 1,2-diisohexadecanoyl-sn-glycerol 3-phosphate | cytosol | 2.3.1.51 | PSTEL_RS16885 | -
isohexadecanoyl-phosphatidate cytidylyltransferase | CTP + 1,2-diisohexadecanoyl-sn-glycerol 3-phosphate <=> PPi + H+ + CDP-1,2-diisohexadecanoylglycerol | cytosol | 2.7.7.41 | PSTEL_RS09650 and PSTEL_RS15580 | -
isohexadecanoyl-CDPdiacylglycerol-serine O-phosphatidyltransferase | L-Serine + CDP-1,2-diisohexadecanoylglycerol => CMP + 2 H+ + Diisohexadecanoylphosphatidylserine | cytosol | 2.7.8.8 | PSTEL_RS13780 and PSTEL_RS23345 | -
isohexadecanoyl-phosphatidylserine decarboxylase | 2 H+ + Diisohexadecanoylphosphatidylserine <=> CO2 + Diisohexadecanoylphosphatidylethanolamine | cytosol | 4.1.1.65 | PSTEL_RS20615 | -
isohexadecanoyl-CDPdiacylglycerol:sn-glycerol-3-phosphate 3-phosphatidyltransferase | Glycerol-3-phosphate + CDP-1,2-diisohexadecanoylglycerol <=> CMP + Diisohexadecanoylphosphatidylglycerophosphate | cytosol | 2.7.8.5 | PSTEL_RS15395 | -
isohexadecanoyl-Diacylglycerol kinase | ATP + 1,2-Diisohexadecanoyl-sn-glycerol <=> ADP + 1,2-diisohexadecanoyl-sn-glycerol 3-phosphate | cytosol | 2.7.1.107 | PSTEL_RS18940 | -
isohexadecanoyl-glycerol-3-phosphate O-acyltransferase | Glycerol-3-phosphate + fa6coa => CoA + 1-isohexadecanoyl-sn-glycerol 3-phosphate | cytosol | 2.3.1.15 | PSTEL_RS12710 and PSTEL_RS16865 | -
14-methyl-pentadecanoyl-ACP:[acyl-carrier-protein] transferase | CoA + 2 H+ + 14-methyl-pentadecanoyl-ACP <=> fa6coa + ACP | cytosol | 2.3.1.0 | PSTEL_RS05865 and PSTEL_RS12720 and PSTEL_RS05855 | -
[Acyl-carrier-protein] acetyltransferase | CoA + Myristoyl-ACP <=> Myristoyl-CoA + ACP | cytosol | - | PSTEL_RS05865 and PSTEL_RS12720 and PSTEL_RS05855 | -
myristoyl-glycerol-3-phosphate O-acyltransferase | Glycerol-3-phosphate + Myristoyl-CoA => CoA + 1-tetradecanoyl-sn-glycerol 3-phosphate | cytosol | 2.3.1.15 | PSTEL_RS12710 and PSTEL_RS16865 | -
myristoyl-1-acylglycerol-3-phosphate O-acyltransferase | H+ + Myristoyl-CoA + 1-tetradecanoyl-sn-glycerol 3-phosphate => CoA + 1,2-ditetradecanoyl-sn-glycerol 3-phosphate | cytosol | 2.3.1.51 | PSTEL_RS16885 | -
stearyl-ACP:[acyl-carrier-protein] transferase | CoA + H+ + Octodecanoyl-ACP <=> strcoa + ACP | cytosol | 2.3.1.3 | PSTEL_RS05865 and PSTEL_RS12720 and PSTEL_RS05855 | -
stearoyl-1-acylglycerol-3-phosphate O-acyltransferase | H+ + strcoa + 1-octadecanoyl-sn-glycerol 3-phosphate => CoA + 1,2-dioctadecanoyl-sn-glycerol 3-phosphate | cytosol | 2.3.1.51 | PSTEL_RS16885 | -
13-methyl-tetra-decanoyl-ACP:[acyl-carrier-protein] transferase | CoA + 2 H+ + 13-methyl-tetra-decanoyl-ACP <=> fa3coa + ACP | cytosol | 2.3.1.0 | PSTEL_RS05865 and PSTEL_RS12720 and PSTEL_RS05855 | -
isopentadecanoyl-glycerol-3-phosphate O-acyltransferase | Glycerol-3-phosphate + fa3coa => CoA + 1-isopentadecanoyl-sn-glycerol 3-phosphate | cytosol | 2.3.1.15 | PSTEL_RS12710 and PSTEL_RS16865 | -
isopentadecanoyl-1-acylglycerol-3-phosphate O-acyltransferase | fa3coa + 1-isopentadecanoyl-sn-glycerol 3-phosphate => CoA + H+ + 1,2-diisopentadecanoyl-sn-glycerol 3-phosphate | cytosol | 2.3.1.51 | PSTEL_RS16885 | -
isopentadecanoyl-Diacylglycerol kinase | ATP + 1,2-Diisopentadecanoyl-sn-glycerol <=> ADP + 1,2-diisopentadecanoyl-sn-glycerol 3-phosphate | cytosol | 2.7.1.107 | PSTEL_RS18940 | -
isopentadecanoyl-phosphatidate cytidylyltransferase | CTP + 1,2-diisopentadecanoyl-sn-glycerol 3-phosphate <=> PPi + H+ + CDP-1,2-diisopentadecanoylglycerol | cytosol | 2.7.7.41 | PSTEL_RS09650 and PSTEL_RS15580 | -
isopentadecanoyl-CDPdiacylglycerol:sn-glycerol-3-phosphate 3-phosphatidyltransferase | Glycerol-3-phosphate + CDP-1,2-diisopentadecanoylglycerol <=> CMP + Diisopentadecanoylphosphatidylglycerophosphate | cytosol | 2.7.8.5 | PSTEL_RS15395 | -
isopentadecanoyl-CDPdiacylglycerol-serine O-phosphatidyltransferase | L-Serine + CDP-1,2-diisopentadecanoylglycerol => CMP + 2 H+ + Diisopentadecanoylphosphatidylserine | cytosol | 2.7.8.8 | PSTEL_RS13780 and PSTEL_RS23345 | -
isopentadecanoyl-phosphatidylserine decarboxylase | 2 H+ + Diisopentadecanoylphosphatidylserine <=> CO2 + Diisopentadecanoylphosphatidylethanolamine | cytosol | 4.1.1.65 | PSTEL_RS20615 | -
2-methylbutanoyl-CoA:[acyl-carrier-protein] transferase | 2-Methylbutyryl-CoA + ACP <=> CoA + H+ + 2-methylbutyryl-ACP | cytosol | 2.3.1.0 | PSTEL_RS05865 and PSTEL_RS12720 and PSTEL_RS05855 | -
4-methyl-3-oxo-hexanoyl-ACP:malonyl-[acyl-carrier-protein] C-acyltransferase (decarboxylating) | Malonyl-acyl-carrierprotein- + 2-methylbutyryl-ACP => CO2 + ACP + 4-methyl-3-oxo-hexanoyl-ACP | cytosol | 2.3.1.0 | PSTEL_RS12740 and PSTEL_RS20510 and PSTEL_RS12715 and PSTEL_RS05300 and PSTEL_RS12750 and PSTEL_RS12510 and PSTEL_RS11450 | -
2-methylpropionyl-CoA:[acyl-carrier-protein] transferase | Isobutyryl-CoA + ACP <=> CoA + H+ + isobutyryl-ACP | cytosol | 2.3.1.0 | PSTEL_RS05865 and PSTEL_RS12720 and PSTEL_RS05855 | -
2-methylpropionyl-ACP:malonyl-[acyl-carrier-protein] C-acyltransferase (decarboxylating) | Malonyl-acyl-carrierprotein- + isobutyryl-ACP => CO2 + ACP + 4-methyl-3-oxo-pentanoyl-ACP | cytosol | 2.3.1.0 | PSTEL_RS20510 and PSTEL_RS12740 and PSTEL_RS12715 and PSTEL_RS05300 and PSTEL_RS12750 and PSTEL_RS12510 and PSTEL_RS11450 | -
14-methyl-hexa-decanoyl-ACP:[acyl-carrier-protein] transferase | CoA + 2 H+ + 14-methyl-hexa-decanoyl-ACP <=> fa12coa + ACP | cytosol | 2.3.1.0 | PSTEL_RS05865 and PSTEL_RS12720 and PSTEL_RS05855 | -
anteisoheptadecanoyl-1-acylglycerol-3-phosphate O-acyltransferase | fa12coa + 1-anteisoheptadecanoyl-sn-glycerol 3-phosphate => CoA + H+ + 1,2-dianteisoheptadecanoyl-sn-glycerol 3-phosphate | cytosol | 2.3.1.51 | PSTEL_RS16885 | -
anteisoheptadecanoyl-Diacylglycerol kinase | ATP + 1,2-Dianteisoheptadecanoyl-sn-glycerol <=> ADP + 1,2-dianteisoheptadecanoyl-sn-glycerol 3-phosphate | cytosol | 2.7.1.107 | PSTEL_RS18940 | -
anteisoheptadecanoyl-phosphatidate cytidylyltransferase | CTP + 1,2-dianteisoheptadecanoyl-sn-glycerol 3-phosphate <=> PPi + H+ + CDP-1,2-dianteisoheptadecanoylglycerol | cytosol | 2.7.7.41 | PSTEL_RS09650 and PSTEL_RS15580 | -
anteisoheptadecanoyl-CDPdiacylglycerol-serine O-phosphatidyltransferase | L-Serine + CDP-1,2-dianteisoheptadecanoylglycerol => CMP + 2 H+ + Dianteisoheptadecanoylphosphatidylserine | cytosol | 2.7.8.8 | PSTEL_RS13780 and PSTEL_RS23345 | -
anteisoheptadecanoyl-phosphatidylserine decarboxylase | 2 H+ + Dianteisoheptadecanoylphosphatidylserine <=> CO2 + Dianteisoheptadecanoylphosphatidylethanolamine | cytosol | 4.1.1.65 | PSTEL_RS20615 | -
GramPositiveBiomass auto biomass | 41.2914 ATP + 0.00793966 NAD + 0.00793966 NADP + 0.00793966 CoA + 0.00793966 FAD + 0.00793966 Pyridoxal phosphate + 0.00793966 S-Adenosyl-L-methionine + 0.261005 L-Glutamate + 0.00793966 Heme + 0.00793966 Mn2+ + 0.409331 Glycine + 0.00793966 Zn2+ + 0.267561 L-Alanine + 0.0424026 GTP + 0.323695 L-Lysine + 0.148326 L-Aspartate + 0.00793966 GSH + 0.00793966 Sulfate + 0.193398 L-Arginine + 0.0261242 CTP + 0.261005 L-Glutamine + 0.216753 L-Serine + 0.00793966 TPP + 0.00793966 Cu2+ + 0.113498 L-Methionine + 0.0282247 UTP + 0.00793966 Ca2+ + 0.0544956 L-Tryptophan + 0.176189 L-Phenylalanine + 41.257 H+ + 0.11104 L-Tyrosine + 0.056954 L-Cysteine + 0.00793966 Tetrahydrofolate + 0.00793966 Cl- + 0.34746 L-Leucine + 0.0124957 dATP + 0.00793966 Putrescine + 0.0819482 L-Histidine + 0.161028 L-Proline + 0.148326 L-Asparagine + 0.00793966 Co2+ + 0.307716 L-Valine + 0.186842 L-Threonine + 0.00793966 Calomide + 0.00793966 10-Formyltetrahydrofolate + 0.00793966 K+ + 0.00793966 Riboflavin + 0.0143767 dGTP + 0.00793966 Mg + 0.00793966 Spermidine + 0.270429 L-Isoleucine + 0.00793966 5-Methyltetrahydrofolate + 0.0143767 dCTP + 0.0124957 TTP + 0.00793966 Siroheme + 0.00180606 Bactoprenyl diphosphate + 0.00793966 Fe2+ + 0.00793966 fe3 + 0.00180606 tcam + 0.00793966 ACP + 0.00793966 2-Demethylmenaquinone 8 + 0.00793966 Menaquinone 8 + 0.00858713 phosphatidylethanolamine dioctadecanoyl + 0.00858713 Phosphatidylglycerol dioctadecanoyl + 0.00793966 Ubiquinone-8 + 0.00180606 Peptidoglycan polymer (n subunits) + 0.00180606 glycerol teichoic acid (n=45), linked, unsubstituted + 0.00180606 glycerol teichoic acid (n=45), linked, D-ala substituted + 0.00180606 glycerol teichoic acid (n=45), linked, glucose substituted + 0.00858713 Diisoheptadecanoylphosphatidylethanolamine + 0.00858713 Dianteisoheptadecanoylphosphatidylethanolamine + 0.00858713 Diisoheptadecanoylphosphatidylglycerol + 0.00858713 Dianteisoheptadecanoylphosphatidylglycerol + 0.00180606 Stearoyllipoteichoic acid (n=24), linked, unsubstituted + 0.00180606 Isoheptadecanoyllipoteichoic acid (n=24), linked, unsubstituted + 0.00180606 Anteisoheptadecanoyllipoteichoic acid (n=24), linked, unsubstituted + 0.00180606 Stearoyllipoteichoic acid (n=24), linked, glucose substituted + 0.00180606 Isoheptadecanoyllipoteichoic acid (n=24), linked, glucose substituted + 0.00180606 Anteisoheptadecanoyllipoteichoic acid (n=24), linked, glucose substituted + 0.00180606 Stearoyllipoteichoic acid (n=24), linked, N-acetyl-D-glucosamine + 0.00180606 Isoheptadecanoyllipoteichoic acid (n=24), linked, N-acetyl-D-glucosamine + 0.00180606 Anteisoheptadecanoyllipoteichoic acid (n=24), linked, N-acetyl-D-glucosamine + 0.00180606 Stearoyllipoteichoic acid (n=24), linked, D-alanine substituted + 0.00180606 Isoheptadecanoyllipoteichoic acid (n=24), linked, D-alanine substituted + 0.00180606 Anteisoheptadecanoyllipoteichoic acid (n=24), linked, D-alanine substituted + 0.00858713 Stearoylcardiolipin (B. subtilis) + 0.00858713 Isoheptadecanoylcardiolipin (B. subtilis) + 0.00858713 Anteisoheptadecanoylcardiolipin (B. subtilis) + Protein biosynthesis + DNA replication + RNA transcription => 45.354 H2O + 41.257 ADP + 41.2491 Phosphate + 0.184891 PPi + 0.00793966 Dimethylbenzimidazole + 0.00793966 Cobinamide + Biomass + 0.00793966 apo-ACP + 0.00722423 Peptidoglycan polymer (n-1 subunits) | cytosol | - | - | -
Teichoic acid (glucose substituted) export | Prenol-45n teichoic acid-glucose substituted + Peptidoglycan polymer (n-1 subunits) <=> H+ + Undecaprenylphosphate + glycerol teichoic acid (n=45), linked, glucose substituted | cytosol | 3.6.3.40 | PSTEL_RS23615 and PSTEL_RS23620 | -
Teichoic acid (unsubstituted) export | Prenol-45n teichoic acid + Peptidoglycan polymer (n-1 subunits) <=> H+ + Undecaprenylphosphate + glycerol teichoic acid (n=45), linked, unsubstituted | cytosol | 3.6.3.40 | PSTEL_RS23615 and PSTEL_RS23620 | -
Teichoic acid (D-alanine substituted) export | Prenol-45n teichoic acid-alanine substituted + Peptidoglycan polymer (n-1 subunits) <=> H+ + Undecaprenylphosphate + glycerol teichoic acid (n=45), linked, D-ala substituted | cytosol | 3.6.3.40 | PSTEL_RS23615 and PSTEL_RS23620 | -
Peptidoglycan subunit synthesis | Undecaprenyl-diphospho-N-acetylmuramoyl--N-acetylglucosamine-L-ala-D-glu-meso-2-6-diaminopimeloyl-D-ala-D-ala + Peptidoglycan polymer (n-1 subunits) <=> Bactoprenyl diphosphate + Peptidoglycan polymer (n subunits) | cytosol | - | PSTEL_RS15080 and PSTEL_RS00885 and PSTEL_RS23450 | -
anteisoheptadecanoyl-CDPdiacylglycerol:sn-glycerol-3-phosphate 3-phosphatidyltransferase | Glycerol-3-phosphate + CDP-1,2-dianteisoheptadecanoylglycerol <=> CMP + Dianteisoheptadecanoylphosphatidylglycerophosphate | cytosol | 2.7.8.5 | PSTEL_RS15395 | -
anteisoheptadecanoyl-Phosphatidylglycerophosphate phosphohydrolase | H2O + Dianteisoheptadecanoylphosphatidylglycerophosphate => Phosphate + H+ + Dianteisoheptadecanoylphosphatidylglycerol | cytosol | 3.1.3.27 | - | -
anteisoheptadecanoyl-cardiolipin synthase | 2 Dianteisoheptadecanoylphosphatidylglycerol <=> Glycerol + Anteisoheptadecanoylcardiolipin (B. subtilis) | cytosol | - | PSTEL_RS24375 and PSTEL_RS05710 and PSTEL_RS08155 | -
stearoyl-cardiolipin synthase | 2 Phosphatidylglycerol dioctadecanoyl <=> Glycerol + Stearoylcardiolipin (B. subtilis) | cytosol | - | PSTEL_RS24375 and PSTEL_RS05710 and PSTEL_RS08155 | -
isoheptadecanoyl-cardiolipin synthase | 2 Diisoheptadecanoylphosphatidylglycerol <=> Glycerol + Isoheptadecanoylcardiolipin (B. subtilis) | cytosol | - | PSTEL_RS24375 and PSTEL_RS05710 and PSTEL_RS08155 | -
myristoyl-cardiolipin synthase | 2 Phosphatidylglycerol ditetradecanoyl <=> Glycerol + Myristoylcardiolipin (B. subtilis) | cytosol | - | PSTEL_RS24375 and PSTEL_RS05710 and PSTEL_RS08155 | -
isohexadecanoyl-cardiolipin synthase | 2 Diisohexadecanoylphosphatidylglycerol <=> Glycerol + Isohexadecanoylcardiolipin (B. subtilis) | cytosol | - | PSTEL_RS24375 and PSTEL_RS05710 and PSTEL_RS08155 | -
isopentadecanoyl-cardiolipin synthase | 2 Diisopentadecanoylphosphatidylglycerol <=> Glycerol + Isopentadecanoylcardiolipin (B. subtilis) | cytosol | - | PSTEL_RS24375 and PSTEL_RS05710 and PSTEL_RS08155 | -
palmitoyl-cardiolipin synthase | 2 Phosphatidylglycerol dihexadecanoyl <=> Glycerol + Palmitoylcardiolipin (B. subtilis) | cytosol | - | PSTEL_RS24375 and PSTEL_RS05710 and PSTEL_RS08155 | -
isotetradecanoyl-cardiolipin synthase | 2 Diisotetradecanoylphosphatidylglycerol <=> Glycerol + Isotetradecanoylcardiolipin (B. subtilis) | cytosol | - | PSTEL_RS24375 and PSTEL_RS05710 and PSTEL_RS08155 | -
anteisopentadecanoyl-cardiolipin synthase | 2 Dianteisopentadecanoylphosphatidylglycerol <=> Glycerol + Anteisopentadecanoylcardiolipin (B. subtilis) | cytosol | - | PSTEL_RS24375 and PSTEL_RS05710 and PSTEL_RS08155 | -
anteisoheptadecanoyl-glycerol-3-phosphate O-acyltransferase | Glycerol-3-phosphate + fa12coa => CoA + 1-anteisoheptadecanoyl-sn-glycerol 3-phosphate | cytosol | 2.3.1.15 | PSTEL_RS12710 and PSTEL_RS16865 | -
12-methyl-tetra-decanoyl-ACP:[acyl-carrier-protein] transferase | CoA + 2 H+ + 12-methyl-tetra-decanoyl-ACP <=> fa4coa + ACP | cytosol | 2.3.1.0 | PSTEL_RS05865 and PSTEL_RS12720 and PSTEL_RS05855 | -
anteisopentadecanoyl-glycerol-3-phosphate O-acyltransferase | Glycerol-3-phosphate + fa4coa => CoA + 1-anteisopentadecanoyl-sn-glycerol 3-phosphate | cytosol | 2.3.1.15 | PSTEL_RS12710 and PSTEL_RS16865 | -
anteisopentadecanoyl-1-acylglycerol-3-phosphate O-acyltransferase | fa4coa + 1-anteisopentadecanoyl-sn-glycerol 3-phosphate => CoA + H+ + 1,2-dianteisopentadecanoyl-sn-glycerol 3-phosphate | cytosol | 2.3.1.51 | PSTEL_RS16885 | -
anteisopentadecanoyl-phosphatidate cytidylyltransferase | CTP + 1,2-dianteisopentadecanoyl-sn-glycerol 3-phosphate <=> PPi + H+ + CDP-1,2-dianteisopentadecanoylglycerol | cytosol | 2.7.7.41 | PSTEL_RS09650 and PSTEL_RS15580 | -
anteisopentadecanoyl-CDPdiacylglycerol-serine O-phosphatidyltransferase | L-Serine + CDP-1,2-dianteisopentadecanoylglycerol => CMP + 2 H+ + Dianteisopentadecanoylphosphatidylserine | cytosol | 2.7.8.8 | PSTEL_RS13780 and PSTEL_RS23345 | -
anteisopentadecanoyl-phosphatidylserine decarboxylase | 2 H+ + Dianteisopentadecanoylphosphatidylserine <=> CO2 + Dianteisopentadecanoylphosphatidylethanolamine | cytosol | 4.1.1.65 | PSTEL_RS20615 | -
anteisopentadecanoyl-CDPdiacylglycerol:sn-glycerol-3-phosphate 3-phosphatidyltransferase | Glycerol-3-phosphate + CDP-1,2-dianteisopentadecanoylglycerol <=> CMP + Dianteisopentadecanoylphosphatidylglycerophosphate | cytosol | 2.7.8.5 | PSTEL_RS15395 | -
anteisopentadecanoyl-Diacylglycerol kinase | ATP + 1,2-Dianteisopentadecanoyl-sn-glycerol <=> ADP + 1,2-dianteisopentadecanoyl-sn-glycerol 3-phosphate | cytosol | 2.7.1.107 | PSTEL_RS18940 | -
12-methyl-tridecanoyl-ACP:[acyl-carrier-protein] transferase | CoA + 2 H+ + 12-methyl-tridecanoyl-ACP <=> fa1coa + ACP | cytosol | 2.3.1.0 | PSTEL_RS05865 and PSTEL_RS12720 and PSTEL_RS05855 | -
isotetradecanoyl-1-acylglycerol-3-phosphate O-acyltransferase | fa1coa + 1-isotetradecanoyl-sn-glycerol 3-phosphate => CoA + H+ + 1,2-diisotetradecanoyl-sn-glycerol 3-phosphate | cytosol | 2.3.1.51 | PSTEL_RS16885 | -
isotetradecanoyl-phosphatidate cytidylyltransferase | CTP + 1,2-diisotetradecanoyl-sn-glycerol 3-phosphate <=> PPi + H+ + CDP-1,2-diisotetradecanoylglycerol | cytosol | 2.7.7.41 | PSTEL_RS09650 and PSTEL_RS15580 | -
isotetradecanoyl-CDPdiacylglycerol-serine O-phosphatidyltransferase | L-Serine + CDP-1,2-diisotetradecanoylglycerol => CMP + 2 H+ + Diisotetradecanoylphosphatidylserine | cytosol | 2.7.8.8 | PSTEL_RS13780 and PSTEL_RS23345 | -
isotetradecanoyl-phosphatidylserine decarboxylase | 2 H+ + Diisotetradecanoylphosphatidylserine <=> CO2 + Diisotetradecanoylphosphatidylethanolamine | cytosol | 4.1.1.65 | PSTEL_RS20615 | -
isotetradecanoyl-CDPdiacylglycerol:sn-glycerol-3-phosphate 3-phosphatidyltransferase | Glycerol-3-phosphate + CDP-1,2-diisotetradecanoylglycerol <=> CMP + Diisotetradecanoylphosphatidylglycerophosphate | cytosol | 2.7.8.5 | PSTEL_RS15395 | -
isotetradecanoyl-Diacylglycerol kinase | ATP + 1,2-Diisotetradecanoyl-sn-glycerol <=> ADP + 1,2-diisotetradecanoyl-sn-glycerol 3-phosphate | cytosol | 2.7.1.107 | PSTEL_RS18940 | -
isotetradecanoyl-glycerol-3-phosphate O-acyltransferase | Glycerol-3-phosphate + fa1coa => CoA + 1-isotetradecanoyl-sn-glycerol 3-phosphate | cytosol | 2.3.1.15 | PSTEL_RS12710 and PSTEL_RS16865 | -
15-methyl-hexa-decanoyl-ACP:[acyl-carrier-protein] transferase | CoA + 2 H+ + 15-methyl-hexa-decanoyl-ACP <=> fa11coa + ACP | cytosol | 2.3.1.0 | PSTEL_RS05865 and PSTEL_RS12720 and PSTEL_RS05855 | -
isoheptadecanoyl-glycerol-3-phosphate O-acyltransferase | Glycerol-3-phosphate + fa11coa => CoA + 1-isoheptadecanoyl-sn-glycerol 3-phosphate | cytosol | 2.3.1.15 | PSTEL_RS12710 and PSTEL_RS16865 | -
isoheptadecanoyl-1-acylglycerol-3-phosphate O-acyltransferase | fa11coa + 1-isoheptadecanoyl-sn-glycerol 3-phosphate => CoA + H+ + 1,2-diisoheptadecanoyl-sn-glycerol 3-phosphate | cytosol | 2.3.1.51 | PSTEL_RS16885 | -
isoheptadecanoyl-Diacylglycerol kinase | ATP + 1,2-Diisoheptadecanoyl-sn-glycerol <=> ADP + 1,2-diisoheptadecanoyl-sn-glycerol 3-phosphate | cytosol | 2.7.1.107 | PSTEL_RS18940 | -
isoheptadecanoyl-phosphatidate cytidylyltransferase | CTP + 1,2-diisoheptadecanoyl-sn-glycerol 3-phosphate <=> PPi + H+ + CDP-1,2-diisoheptadecanoylglycerol | cytosol | 2.7.7.41 | PSTEL_RS09650 and PSTEL_RS15580 | -
isoheptadecanoyl-CDPdiacylglycerol-serine O-phosphatidyltransferase | L-Serine + CDP-1,2-diisoheptadecanoylglycerol => CMP + 2 H+ + Diisoheptadecanoylphosphatidylserine | cytosol | 2.7.8.8 | PSTEL_RS13780 and PSTEL_RS23345 | -
isoheptadecanoyl-phosphatidylserine decarboxylase | 2 H+ + Diisoheptadecanoylphosphatidylserine <=> CO2 + Diisoheptadecanoylphosphatidylethanolamine | cytosol | 4.1.1.65 | PSTEL_RS20615 | -
isoheptadecanoyl-CDPdiacylglycerol:sn-glycerol-3-phosphate 3-phosphatidyltransferase | Glycerol-3-phosphate + CDP-1,2-diisoheptadecanoylglycerol <=> CMP + Diisoheptadecanoylphosphatidylglycerophosphate | cytosol | 2.7.8.5 | PSTEL_RS15395 | -
isoheptadecanoyl-Phosphatidylglycerophosphate phosphohydrolase | H2O + Diisoheptadecanoylphosphatidylglycerophosphate => Phosphate + H+ + Diisoheptadecanoylphosphatidylglycerol | cytosol | 3.1.3.27 | - | -
3-methylbutanoyl-CoA:[acyl-carrier-protein] transferase | Isovaleryl-CoA + ACP <=> CoA + H+ + isovaleryl-ACP | cytosol | 2.3.1.0 | PSTEL_RS05865 and PSTEL_RS12720 and PSTEL_RS05855 | -
3-methylbutanoyl-ACP:malonyl-[acyl-carrier-protein] C-acyltransferase (decarboxylating) | Malonyl-acyl-carrierprotein- + isovaleryl-ACP => CO2 + ACP + 5-methyl-3-oxo-hexanoyl-ACP | cytosol | 2.3.1.0 | PSTEL_RS12740 and PSTEL_RS20510 and PSTEL_RS12715 and PSTEL_RS05300 and PSTEL_RS12750 and PSTEL_RS12510 and PSTEL_RS11450 | -
5-methyl-3-oxo-hexanoyl-ACP:NADP+ oxidoreductase | NADPH + H+ + 5-methyl-3-oxo-hexanoyl-ACP <=> NADP + 5-methyl-3-hydroxy-hexanoyl-ACP | cytosol | 1.1.1.0 | PSTEL_RS16955 and PSTEL_RS08205 and PSTEL_RS06775 and PSTEL_RS12995 and PSTEL_RS24575 and PSTEL_RS14525 and PSTEL_RS01895 and PSTEL_RS09865 and PSTEL_RS21140 and PSTEL_RS14715 and PSTEL_RS12725 and PSTEL_RS03425 and PSTEL_RS18310 and PSTEL_RS25460 and PSTEL_RS13830 and PSTEL_RS15425 and PSTEL_RS12850 and PSTEL_RS13200 and PSTEL_RS14220 | -
5-methyl-3-hydroxy-hexanoyl-ACP hydro-lyase | 5-methyl-3-hydroxy-hexanoyl-ACP => H2O + 5-methyl-trans-hex-2-enoyl-ACP | cytosol | 4.2.1.0 | - | -
5-methyl-trans-hex-2-enoyl-ACP:NAD+ oxidoreductase (A-specific) | NADH + H+ + 5-methyl-trans-hex-2-enoyl-ACP => NAD + 5-methyl-hexanoyl-ACP | cytosol | 1.3.1.0 | PSTEL_RS03305 | -
5-methyl-hexanoyl-ACP:malonyl-[acyl-carrier-protein] C-acyltransferase (decarboxylating) | Malonyl-acyl-carrierprotein- + 5-methyl-hexanoyl-ACP => CO2 + ACP + 7-methyl-3-oxo-octanoyl-ACP | cytosol | 2.3.1.0 | PSTEL_RS12740 and PSTEL_RS20510 and PSTEL_RS12715 and PSTEL_RS05300 and PSTEL_RS12750 and PSTEL_RS12510 and PSTEL_RS11450 | -
7-methyl-3-oxo-octanoyl-ACP:NADP+ oxidoreductase | NADPH + H+ + 7-methyl-3-oxo-octanoyl-ACP <=> NADP + 7-methyl-3-hydroxy-octanoyl-ACP | cytosol | 1.1.1.0 | PSTEL_RS16955 and PSTEL_RS08205 and PSTEL_RS06775 and PSTEL_RS12995 and PSTEL_RS14525 and PSTEL_RS12725 and PSTEL_RS01895 and PSTEL_RS21140 and PSTEL_RS14715 and PSTEL_RS24575 and PSTEL_RS09865 and PSTEL_RS03425 and PSTEL_RS18310 and PSTEL_RS25460 and PSTEL_RS13830 and PSTEL_RS15425 and PSTEL_RS12850 and PSTEL_RS13200 and PSTEL_RS14220 | -
7-methyl-3-hydroxy-octanoyl-ACP hydro-lyase | 7-methyl-3-hydroxy-octanoyl-ACP => H2O + 7-methyl-trans-oct-2-enoyl-ACP | cytosol | 4.2.1.0 | - | -
7-methyl-trans-oct-2-enoyl-ACP:NAD+ oxidoreductase (A-specific) | NADH + H+ + 7-methyl-trans-oct-2-enoyl-ACP => NAD + 7-methyl-octanoyl-ACP | cytosol | 1.3.1.0 | PSTEL_RS03305 | -
7-methyl-octanoyl-ACP:malonyl-[acyl-carrier-protein] C-acyltransferase (decarboxylating) | Malonyl-acyl-carrierprotein- + 7-methyl-octanoyl-ACP => CO2 + ACP + 9-methyl-3-oxo-decanoyl-ACP | cytosol | 2.3.1.0 | PSTEL_RS20510 and PSTEL_RS12740 and PSTEL_RS12715 and PSTEL_RS05300 and PSTEL_RS12750 and PSTEL_RS12510 and PSTEL_RS11450 | -
9-methyl-3-oxo-decanoyl-ACP:NADP+ oxidoreductase | NADPH + H+ + 9-methyl-3-oxo-decanoyl-ACP <=> NADP + 9-methyl-3-hydroxy-decanoyl-ACP | cytosol | 1.1.1.0 | PSTEL_RS16955 and PSTEL_RS08205 and PSTEL_RS06775 and PSTEL_RS12995 and PSTEL_RS24575 and PSTEL_RS14525 and PSTEL_RS01895 and PSTEL_RS09865 and PSTEL_RS14715 and PSTEL_RS21140 and PSTEL_RS12725 and PSTEL_RS03425 and PSTEL_RS18310 and PSTEL_RS25460 and PSTEL_RS13830 and PSTEL_RS15425 and PSTEL_RS12850 and PSTEL_RS13200 and PSTEL_RS14220 | -
9-methyl-3-hydroxy-decanoyl-ACP hydro-lyase | 9-methyl-3-hydroxy-decanoyl-ACP => H2O + 9-methyl-trans-dec-2-enoyl-ACP | cytosol | 4.2.1.0 | - | -
9-methyl-trans-dec-2-enoyl-ACP:NAD+ oxidoreductase (A-specific) | NADH + H+ + 9-methyl-trans-dec-2-enoyl-ACP => NAD + 9-methyl-decanoyl-ACP | cytosol | 1.3.1.0 | PSTEL_RS03305 | -
9-methyl-decanoyl-ACP:malonyl-[acyl-carrier-protein] C-acyltransferase (decarboxylating) | Malonyl-acyl-carrierprotein- + 9-methyl-decanoyl-ACP => CO2 + ACP + 11-methyl-3-oxo-dodecanoyl-ACP | cytosol | 2.3.1.0 | PSTEL_RS20510 and PSTEL_RS12740 and PSTEL_RS12715 and PSTEL_RS05300 and PSTEL_RS12750 and PSTEL_RS12510 and PSTEL_RS11450 | -
11-methyl-3-oxo-dodecanoyl-ACP:NADP+ oxidoreductase | NADPH + H+ + 11-methyl-3-oxo-dodecanoyl-ACP <=> NADP + 11-methyl-3-hydroxy-dodecanoyl-ACP | cytosol | 1.1.1.0 | PSTEL_RS16955 and PSTEL_RS08205 and PSTEL_RS06775 and PSTEL_RS12995 and PSTEL_RS14525 and PSTEL_RS12725 and PSTEL_RS01895 and PSTEL_RS21140 and PSTEL_RS14715 and PSTEL_RS09865 and PSTEL_RS24575 and PSTEL_RS03425 and PSTEL_RS18310 and PSTEL_RS25460 and PSTEL_RS13830 and PSTEL_RS15425 and PSTEL_RS12850 and PSTEL_RS13200 and PSTEL_RS14220 | -
11-methyl-3-hydroxy-dodecanoyl-ACP hydro-lyase | 11-methyl-3-hydroxy-dodecanoyl-ACP => H2O + 11-methyl-trans-dodec-2-enoyl-ACP | cytosol | 4.2.1.0 | - | -
11-methyl-trans-dodec-2-enoyl-ACP:NAD+ oxidoreductase (A-specific) | NADH + H+ + 11-methyl-trans-dodec-2-enoyl-ACP => NAD + 11-methyl-dodecanoyl-ACP | cytosol | 1.3.1.0 | PSTEL_RS03305 | -
11-methyl-dodecanoyl-ACP:malonyl-[acyl-carrier-protein] C-acyltransferase (decarboxylating) | Malonyl-acyl-carrierprotein- + 11-methyl-dodecanoyl-ACP => CO2 + ACP + 13-methyl-3-oxo-tetra-decanoyl-ACP | cytosol | 2.3.1.0 | PSTEL_RS20510 and PSTEL_RS12740 and PSTEL_RS12715 and PSTEL_RS05300 and PSTEL_RS12750 and PSTEL_RS12510 and PSTEL_RS11450 | -
13-methyl-3-oxo-tetra-decanoyl-ACP:NADP+ oxidoreductase | NADPH + H+ + 13-methyl-3-oxo-tetra-decanoyl-ACP <=> NADP + 13-methyl-3-hydroxy-tetra-decanoyl-ACP | cytosol | 1.1.1.0 | PSTEL_RS16955 and PSTEL_RS08205 and PSTEL_RS06775 and PSTEL_RS12995 and PSTEL_RS14525 and PSTEL_RS12725 and PSTEL_RS01895 and PSTEL_RS21140 and PSTEL_RS14715 and PSTEL_RS09865 and PSTEL_RS24575 and PSTEL_RS03425 and PSTEL_RS18310 and PSTEL_RS25460 and PSTEL_RS13830 and PSTEL_RS15425 and PSTEL_RS12850 and PSTEL_RS13200 and PSTEL_RS14220 | -
13-methyl-3-hydroxy-tetra-decanoyl-ACP hydro-lyase | 13-methyl-3-hydroxy-tetra-decanoyl-ACP => H2O + 13-methyl-trans-tetra-dec-2-enoyl-ACP | cytosol | 4.2.1.0 | - | -
13-methyl-trans-tetra-dec-2-enoyl-ACP:NAD+ oxidoreductase (A-specific) | NADH + H+ + 13-methyl-trans-tetra-dec-2-enoyl-ACP => NAD + 13-methyl-tetra-decanoyl-ACP | cytosol | 1.3.1.0 | PSTEL_RS03305 | -
13-methyl-tetra-decanoyl-ACP:malonyl-[acyl-carrier-protein] C-acyltransferase (decarboxylating) | Malonyl-acyl-carrierprotein- + 13-methyl-tetra-decanoyl-ACP => CO2 + ACP + 15-methyl-3-oxo-hexa-decanoyl-ACP | cytosol | 2.3.1.0 | PSTEL_RS12740 and PSTEL_RS20510 and PSTEL_RS12715 and PSTEL_RS05300 and PSTEL_RS12750 and PSTEL_RS12510 and PSTEL_RS11450 | -
15-methyl-3-oxo-hexa-decanoyl-ACP:NADP+ oxidoreductase | NADPH + H+ + 15-methyl-3-oxo-hexa-decanoyl-ACP <=> NADP + 15-methyl-3-hydroxy-hexa-decanoyl-ACP | cytosol | 1.1.1.0 | PSTEL_RS16955 and PSTEL_RS08205 and PSTEL_RS06775 and PSTEL_RS12995 and PSTEL_RS14525 and PSTEL_RS12725 and PSTEL_RS01895 and PSTEL_RS21140 and PSTEL_RS14715 and PSTEL_RS24575 and PSTEL_RS09865 and PSTEL_RS03425 and PSTEL_RS18310 and PSTEL_RS25460 and PSTEL_RS13830 and PSTEL_RS15425 and PSTEL_RS12850 and PSTEL_RS13200 and PSTEL_RS14220 | -
15-methyl-3-hydroxy-hexa-decanoyl-ACP hydro-lyase | 15-methyl-3-hydroxy-hexa-decanoyl-ACP => H2O + 15-methyl-trans-hexa-dec-2-enoyl-ACP | cytosol | 4.2.1.0 | - | -
15-methyl-trans-hexa-dec-2-enoyl-ACP:NAD+ oxidoreductase (A-specific) | NADH + H+ + 15-methyl-trans-hexa-dec-2-enoyl-ACP => NAD + 15-methyl-hexa-decanoyl-ACP | cytosol | 1.3.1.0 | PSTEL_RS03305 | -
4-methyl-3-oxo-pentanoyl-ACP:NADP+ oxidoreductase | NADPH + H+ + 4-methyl-3-oxo-pentanoyl-ACP <=> NADP + 4-methyl-3-hydroxy-pentanoyl-ACP | cytosol | 1.1.1.0 | PSTEL_RS16955 and PSTEL_RS08205 and PSTEL_RS06775 and PSTEL_RS12995 and PSTEL_RS14525 and PSTEL_RS12725 and PSTEL_RS01895 and PSTEL_RS21140 and PSTEL_RS14715 and PSTEL_RS09865 and PSTEL_RS24575 and PSTEL_RS03425 and PSTEL_RS18310 and PSTEL_RS25460 and PSTEL_RS13830 and PSTEL_RS15425 and PSTEL_RS12850 and PSTEL_RS13200 and PSTEL_RS14220 | -
4-methyl-3-oxo-hexanoyl-ACP:NADP+ oxidoreductase | NADPH + H+ + 4-methyl-3-oxo-hexanoyl-ACP <=> NADP + 4-methyl-3-hydroxy-hexanoyl-ACP | cytosol | 1.1.1.0 | PSTEL_RS16955 and PSTEL_RS08205 and PSTEL_RS06775 and PSTEL_RS12995 and PSTEL_RS24575 and PSTEL_RS12725 and PSTEL_RS14525 and PSTEL_RS09865 and PSTEL_RS01895 and PSTEL_RS21140 and PSTEL_RS14715 and PSTEL_RS03425 and PSTEL_RS18310 and PSTEL_RS25460 and PSTEL_RS13830 and PSTEL_RS15425 and PSTEL_RS12850 and PSTEL_RS13200 and PSTEL_RS14220 | -
4-methyl-3-hydroxy-hexanoyl-ACP hydro-lyase | 4-methyl-3-hydroxy-hexanoyl-ACP => H2O + 4-methyl-trans-hex-2-enoyl-ACP | cytosol | 4.2.1.0 | - | -
4-methyl-trans-hex-2-enoyl-ACP:NAD+ oxidoreductase (A-specific) | NADH + H+ + 4-methyl-trans-hex-2-enoyl-ACP => NAD + 4-methyl-hexanoyl-ACP | cytosol | 1.3.1.0 | PSTEL_RS03305 | -
4-methyl-hexanoyl-ACP:malonyl-[acyl-carrier-protein] C-acyltransferase (decarboxylating) | Malonyl-acyl-carrierprotein- + 4-methyl-hexanoyl-ACP => CO2 + ACP + 6-methyl-3-oxo-octanoyl-ACP | cytosol | 2.3.1.0 | PSTEL_RS12740 and PSTEL_RS20510 and PSTEL_RS12715 and PSTEL_RS05300 and PSTEL_RS12750 and PSTEL_RS12510 and PSTEL_RS11450 | -
6-methyl-3-oxo-octanoyl-ACP:NADP+ oxidoreductase | NADPH + H+ + 6-methyl-3-oxo-octanoyl-ACP <=> NADP + 6-methyl-3-hydroxy-octanoyl-ACP | cytosol | 1.1.1.0 | PSTEL_RS16955 and PSTEL_RS08205 and PSTEL_RS06775 and PSTEL_RS12995 and PSTEL_RS14525 and PSTEL_RS12725 and PSTEL_RS01895 and PSTEL_RS21140 and PSTEL_RS14715 and PSTEL_RS24575 and PSTEL_RS09865 and PSTEL_RS03425 and PSTEL_RS18310 and PSTEL_RS25460 and PSTEL_RS13830 and PSTEL_RS15425 and PSTEL_RS12850 and PSTEL_RS13200 and PSTEL_RS14220 | -
6-methyl-3-hydroxy-octanoyl-ACP hydro-lyase | 6-methyl-3-hydroxy-octanoyl-ACP => H2O + 6-methyl-trans-oct-2-enoyl-ACP | cytosol | 4.2.1.0 | - | -
6-methyl-trans-oct-2-enoyl-ACP:NAD+ oxidoreductase (A-specific) | NADH + H+ + 6-methyl-trans-oct-2-enoyl-ACP => NAD + 6-methyl-octanoyl-ACP | cytosol | 1.3.1.0 | PSTEL_RS03305 | -
6-methyl-octanoyl-ACP:malonyl-[acyl-carrier-protein] C-acyltransferase (decarboxylating) | Malonyl-acyl-carrierprotein- + 6-methyl-octanoyl-ACP => CO2 + ACP + 8-methyl-3-oxo-decanoyl-ACP | cytosol | 2.3.1.0 | PSTEL_RS20510 and PSTEL_RS12740 and PSTEL_RS12715 and PSTEL_RS05300 and PSTEL_RS12750 and PSTEL_RS12510 and PSTEL_RS11450 | -
8-methyl-3-oxo-decanoyl-ACP:NADP+ oxidoreductase | NADPH + H+ + 8-methyl-3-oxo-decanoyl-ACP <=> NADP + 8-methyl-3-hydroxy-decanoyl-ACP | cytosol | 1.1.1.0 | PSTEL_RS16955 and PSTEL_RS08205 and PSTEL_RS06775 and PSTEL_RS12995 and PSTEL_RS14525 and PSTEL_RS12725 and PSTEL_RS01895 and PSTEL_RS21140 and PSTEL_RS14715 and PSTEL_RS09865 and PSTEL_RS24575 and PSTEL_RS03425 and PSTEL_RS18310 and PSTEL_RS25460 and PSTEL_RS13830 and PSTEL_RS15425 and PSTEL_RS12850 and PSTEL_RS13200 and PSTEL_RS14220 | -
8-methyl-3-hydroxy-decanoyl-ACP hydro-lyase | 8-methyl-3-hydroxy-decanoyl-ACP => H2O + 8-methyl-trans-dec-2-enoyl-ACP | cytosol | 4.2.1.0 | - | -
8-methyl-trans-dec-2-enoyl-ACP:NAD+ oxidoreductase (A-specific) | NADH + H+ + 8-methyl-trans-dec-2-enoyl-ACP => NAD + 8-methyl-decanoyl-ACP | cytosol | 1.3.1.0 | PSTEL_RS03305 | -
8-methyl-decanoyl-ACP:malonyl-[acyl-carrier-protein] C-acyltransferase (decarboxylating) | Malonyl-acyl-carrierprotein- + 8-methyl-decanoyl-ACP => CO2 + ACP + 10-methyl-3-oxo-dodecanoyl-ACP | cytosol | 2.3.1.0 | PSTEL_RS12740 and PSTEL_RS20510 and PSTEL_RS12715 and PSTEL_RS05300 and PSTEL_RS12750 and PSTEL_RS12510 and PSTEL_RS11450 | -
10-methyl-3-oxo-dodecanoyl-ACP:NADP+ oxidoreductase | NADPH + H+ + 10-methyl-3-oxo-dodecanoyl-ACP <=> NADP + 10-methyl-3-hydroxy-dodecanoyl-ACP | cytosol | 1.1.1.0 | PSTEL_RS16955 and PSTEL_RS08205 and PSTEL_RS06775 and PSTEL_RS12995 and PSTEL_RS24575 and PSTEL_RS12725 and PSTEL_RS14525 and PSTEL_RS09865 and PSTEL_RS21140 and PSTEL_RS01895 and PSTEL_RS14715 and PSTEL_RS03425 and PSTEL_RS18310 and PSTEL_RS25460 and PSTEL_RS13830 and PSTEL_RS15425 and PSTEL_RS12850 and PSTEL_RS13200 and PSTEL_RS14220 | -
10-methyl-3-hydroxy-dodecanoyl-ACP hydro-lyase | 10-methyl-3-hydroxy-dodecanoyl-ACP => H2O + 10-methyl-trans-dodec-2-enoyl-ACP | cytosol | 4.2.1.0 | - | -
10-methyl-trans-dodec-2-enoyl-ACP:NAD+ oxidoreductase (A-specific) | NADH + H+ + 10-methyl-trans-dodec-2-enoyl-ACP => NAD + 10-methyl-dodecanoyl-ACP | cytosol | 1.3.1.0 | PSTEL_RS03305 | -
10-methyl-dodecanoyl-ACP:malonyl-[acyl-carrier-protein] C-acyltransferase (decarboxylating) | Malonyl-acyl-carrierprotein- + 10-methyl-dodecanoyl-ACP => CO2 + ACP + 12-methyl-3-oxo-tetra-decanoyl-ACP | cytosol | 2.3.1.0 | PSTEL_RS20510 and PSTEL_RS12740 and PSTEL_RS12715 and PSTEL_RS05300 and PSTEL_RS12750 and PSTEL_RS12510 and PSTEL_RS11450 | -
12-methyl-3-oxo-tetra-decanoyl-ACP:NADP+ oxidoreductase | NADPH + H+ + 12-methyl-3-oxo-tetra-decanoyl-ACP <=> NADP + 12-methyl-3-hydroxy-tetra-decanoyl-ACP | cytosol | 1.1.1.0 | PSTEL_RS16955 and PSTEL_RS08205 and PSTEL_RS06775 and PSTEL_RS12995 and PSTEL_RS24575 and PSTEL_RS12725 and PSTEL_RS14525 and PSTEL_RS09865 and PSTEL_RS01895 and PSTEL_RS21140 and PSTEL_RS14715 and PSTEL_RS03425 and PSTEL_RS18310 and PSTEL_RS25460 and PSTEL_RS13830 and PSTEL_RS15425 and PSTEL_RS12850 and PSTEL_RS13200 and PSTEL_RS14220 | -